Lysine metabolism in Enterococcus faecalis B2207
Subsystem of AGORA2 Enterococcus faecalis B2207, a genome-scale metabolic model of Enterococcus faecalis B2207, version 2.01. It holds 7 reactions and 7 genes.

reaction | equation | compartment | EC | gene rule | PMID
4HTHDS: 4-hydroxy-tetrahydrodipicolinate synthase | L-Aspartate 4-semialdehyde + Pyruvate ⇌ 4-hydroxy-tetrahydrodipicolinate + H2O + H+ | cytosol | - | 1157354.3.1081.peg or 1157354.3.668.peg | -
4HTHDR: 4-hydroxy-tetrahydrodipicolinate reductase | 4-hydroxy-tetrahydrodipicolinate + H+ + NADH ⇌ H2O + NAD+ + 2,3,4,5-Tetrahydrodipicolinate | cytosol | - | 1157354.3.1377.peg | -
26DAPLLATi: L,L-diaminopimelate aminotransferase (irreversible) | L-glutamate + H2O + H+ + 2,3,4,5-Tetrahydrodipicolinate → LL-2,6-Diaminoheptanedioate + 2-Oxoglutarate | cytosol | - | 1157354.3.1033.peg | -
DAPE: diaminopimelate epimerase | LL-2,6-Diaminoheptanedioate ⇌ meso-2,6-Diaminoheptanedioate | cytosol | 5.1.1.7 | S9Q_RS05195 | -
ACEDIPIT: Acetyl-L,L-diaminopimelate aminotransferase | 2-Oxoglutarate + N6-Acetyl-LL-2,6-diaminoheptanedioate ⇌ N Acetyl L 2 amino 6 oxopimelate + L-glutamate | cytosol | 2.6.1.- | 1157354.3.1034.peg | -
DAPDAi: N-acetyl-L,L-diaminopimelate deacetylase irreversible | H2O + N6-Acetyl-LL-2,6-diaminoheptanedioate → LL-2,6-Diaminoheptanedioate + Acetate | cytosol | - | 1157354.3.389_17.peg | -
LYSDC: lysine decarboxylase | H+ + L-lysine → 1,5-Diaminopentane + CO2 | cytosol | 4.1.1.18 | - | -